One subsystem of 1778.15 (emmamglass/ProbioticsAndWomensHealth), a genome-scale metabolic model of Mycobacterium gordonae: 24 reactions and 24 genes.
The model file names no subsystems; reactions are grouped by the subsystem or pathway that their identifiers have in BiGG, VMH, KEGG or MetaCyc, so a group may be only a fragment of its pathway.
Identifiers like xph:XppCFBP6546_13635 are KEGG genes, often of other species, which seem to stand in for this genome's matching genes.

1. cardiolipin synthase, EC 2.7.8.-
   2 Phosphatidylglycerol <=> Cardiolipin + Glycerol  (cytosol)
   Genes: xph:XppCFBP6546_13635

2. Cdp-Diacylglycerol:Phosphatidylglycerol 3-Phosphatidyltransferase, EC 2.7.8.-
   CDP-diacylglycerol + Phosphatidylglycerol <=> Cardiolipin + CMP + H+  (cytosol)
   Genes: mkn:MKAN_00325 or frp:AX769_01730

3. L-2-Lysophosphatidylethanolamine aldehydohydrolase, EC 3.1.1.5
   L-1-Lysophosphatidylethanolamine + H2O <=> Carboxylic acid + H+ + Glycerophosphoethanolamine  (cytosol)
   Genes: aym:YM304_37040 or dal:Dalk_2094

4. 1-Acyl-sn-glycero-3-phosphoethanolamine aldehydohydrolase, EC 3.1.1.5
   L-2-Lysophosphatidylethanolamine + H2O <=> Carboxylic acid + H+ + Glycerophosphoethanolamine  (cytosol)
   Genes: aym:YM304_37040 or dal:Dalk_2094

5. 2-Lysophosphatidylcholine Acylhydrolase, EC 3.1.1.5
   2-Lysolecithin + H2O <=> Carboxylic acid + H+ + Glycerophosphocholine  (cytosol)
   Genes: aym:YM304_37040 or dal:Dalk_2094

6. Sn-Glycero-3-Phosphocholine Glycerophosphohydrolase, EC 3.1.4.2, 3.1.4.46
   Glycerophosphocholine + H2O => H+ + Glycerol-3-phosphate + Choline  (cytosol)
   Genes: dva:DAD186_20950 or mkn:MKAN_16745 or mtu:Rv3842c

7. 1.1.1.8-RXN, EC 1.1.1.94
   Glycerol-3-phosphate + NAD <=> Glycerone-phosphate + NADH + H+  (cytosol)
   Genes: mkn:MKAN_23650 or mmi:MMAR_0915

8. Glycerol-3-Phosphate Dehydrogenase (Nad(P)+)-(Nadp), EC 1.1.1.94
   NADP + Glycerol-3-phosphate <=> NADPH + H+ + Glycerone-phosphate  (cytosol)
   Genes: mkn:MKAN_23650 or mmi:MMAR_0915

9. RXN-6841, EC 1.1.5.3, 1.1.99.5
   FAD + Glycerol-3-phosphate <=> Glycerone-phosphate + FADH2  (cytosol)
   Genes: mmi:MMAR_1225 or mmae:MMARE11_32430

10. CDPdiacylglycerol:sn-glycerol-3-phosphate 3-phosphatidyltransferase, EC 2.7.8.5
   CDP-diacylglycerol + Glycerol-3-phosphate <=> CMP + Phosphatidylglycerophosphate + H+  (cytosol)
   Genes: mte:CCDC5079_2520 or mtu:Rv2612c

11. Phosphatidylglycerol cholinephosphohydrolase, EC 3.1.4.3
   Phosphatidylglycerol + H2O <=> H+ + Glycerol-3-phosphate + 1,2-Diacyl-sn-glycerol  (cytosol)
   Genes: mtf:TBFG_12374

12. CTP:sn-glycerol-3-phosphate cytidylyltransferase, EC 2.7.7.39
   CTP + Glycerol-3-phosphate <=> CDPglycerol + PPi  (cytosol)

13. Phosphatidylethanolamine Ethanolaminephosphohydrolase, EC 3.1.4.3
   H2O + Phosphatidylethanolamine <=> Phosphoethanolamine + H+ + 1,2-Diacyl-sn-glycerol  (cytosol)
   Genes: mtf:TBFG_12374

14. Phosphatidylcholine phosphatidohydrolase, EC 3.1.4.4
   H2O + Lecithin <=> H+ + Choline + 1,2-diacyl-sn-glycerol 3-phosphate  (cytosol)
   Genes: nwr:E3U44_14995 or pspu:NA29_15260 or pbh:AAW51_2872

15. Phosphatidylethanolamine phosphatidohydrolase, EC 3.1.4.4
   H2O + Phosphatidylethanolamine <=> H+ + Aminoethanol + 1,2-diacyl-sn-glycerol 3-phosphate  (cytosol)
   Genes: nwr:E3U44_14995 or pspu:NA29_15260 or pbh:AAW51_2872

16. CTP:phosphatidate cytidyltransferase, EC 2.7.7.41
   CTP + 1,2-diacyl-sn-glycerol 3-phosphate <=> PPi + CDP-diacylglycerol  (cytosol)
   Genes: mcx:BN42_40875

17. 2-Acyl-sn-glycero-3-phosphocholine acylhydrolase, EC 3.1.1.5
   3-Lysolecithin + H2O <=> H+ + Glycerophosphocholine + Fatty acid  (cytosol)
   Genes: aym:YM304_37040 or dal:Dalk_2094

18. Glycerophosphodiester phosphodiesterase (Glycerophosphoethanolamine), EC 3.1.4.2, 3.1.4.46
   Glycerophosphoethanolamine + H2O => Aminoethanol + H+ + Glycerol-3-phosphate  (cytosol)
   Genes: dva:DAD186_20950 or mkn:MKAN_16745 or mtu:Rv3842c

19. Geranylgeranyl Diphosphate:Sn-3-O-(Geranylgeranyl)Glycerol 1-Phosphate Geranylgeranyltransferase, EC 2.5.1.42
   sn-3-O-(Geranylgeranyl)glycerol 1-phosphate + Geranylgeranyl diphosphate => 2,3-Bis-O-(geranylgeranyl)glycerol 1-phosphate + PPi + H+  (cytosol)
   Genes: sazo:D1868_05200

20. S-adenosylmethionine:diacylglycerylhomoserine N-methyltransferase (diacylglyceryl-N,N,N-trimethylhomoserine-forming)
   DGHS + 3 S-Adenosyl-L-methionine <=> DGTS + 3 S-Adenosyl-homocysteine + 3 H+  (cytosol)
   Genes: brd:JL11_08285

21. S-Adenosyl-L-methionine:phosphatidylethanolamine N-methyltransferase, EC 2.1.1.17
   Phosphatidylethanolamine + S-Adenosyl-L-methionine <=> Phosphatidyl-N-methylethanolamine + S-Adenosyl-homocysteine + H+  (cytosol)
   Genes: chri:DK842_09400

22. S-Adenosyl-L-Methionine:Phosphatidyl-N-Dimethylethanolamine N-Methyltransferase, EC 2.1.1.71
   Phosphatidyl-N-dimethylethanolamine + S-Adenosyl-L-methionine <=> Lecithin + S-Adenosyl-homocysteine + H+  (cytosol)
   Genes: chri:DK842_09400

23. Phosphatidyl-N-Methylethanolamine N-Methyltransferase, EC 2.1.1.71
   S-Adenosyl-L-methionine + Phosphatidyl-N-methylethanolamine <=> S-Adenosyl-homocysteine + H+ + Phosphatidyl-N-dimethylethanolamine  (cytosol)
   Genes: chri:DK842_09400

24. Phsophatidyl-L-serine carboxy-lyase, EC 4.1.1.65
   H+ + ps_BS <=> CO2 + Phosphatidylethanolamine  (cytosol)
   Genes: tts:Ththe16_1193 or mtu:Rv0437c

Genes: mkn:MKAN_23650, mmi:MMAR_0915, xph:XppCFBP6546_13635, mte:CCDC5079_2520, mtu:Rv2612c, chri:DK842_09400, dva:DAD186_20950, mkn:MKAN_16745, mtu:Rv3842c, aym:YM304_37040, dal:Dalk_2094, mmi:MMAR_1225, mmae:MMARE11_32430, sazo:D1868_05200, brd:JL11_08285, nwr:E3U44_14995, pspu:NA29_15260, pbh:AAW51_2872, mtf:TBFG_12374, mkn:MKAN_00325, frp:AX769_01730, mcx:BN42_40875, tts:Ththe16_1193, mtu:Rv0437c

Subsystem: Glycerophospholipid metabolism